Path2Models BMID000000142397: Carbon fixation in photosynthetic organisms
Organism: Listeria monocytogenes SLCC7179
15 reactions and 31 genes.
The model assigns no subsystems; reactions are grouped by the KEGG pathway of their KEGG reaction, so a group may be only a fragment of its pathway. Arrows are two-way because the pipeline did not curate directions.

1. D-fructose-1,6-bisphosphate D-glyceraldehyde-3-phosphate-lyase (glycerone-phosphate-forming), EC 4.1.2.13
   D-fructofuranose 1,6-bisphosphate(4-) <-> D-glyceraldehyde 3-phosphate + glycerone phosphate  (intracellular)
   Genes: LMOSLCC7179_0346 or LMOSLCC7179_2109 or LMOSLCC7179_2110 or LMOSLCC7179_2468
   KEGG R01068, R01070

2. D-glyceraldehyde-3-phosphate:NAD+ oxidoreductase (phosphorylating), EC 1.2.1.12, 1.2.1.13, 1.2.1.59
   H(+) + NADH(2-) + 3-phosphonato-D-glyceroyl phosphate(4-) <-> D-glyceraldehyde 3-phosphate + NAD(+) + phosphate  (intracellular)
   Genes: LMOSLCC7179_2370
   KEGG R01061

3. D-glyceraldehyde-3-phosphate aldose-ketose-isomerase, EC 5.3.1.1
   glycerone phosphate <-> D-glyceraldehyde 3-phosphate  (intracellular)
   Genes: LMOSLCC7179_0332 or LMOSLCC7179_2368
   KEGG R01015

4. Sedoheptulose-7-phosphate:D-glyceraldehyde-3-phosphate glycolaldehyde transferase, EC 2.2.1.1
   sedoheptulose 7-phosphate(2-) + D-glyceraldehyde 3-phosphate <-> D-xylulose 5-phosphate(2-) + D-ribose 5-phosphate  (intracellular)
   Genes: LMOSLCC7179_0328 or LMOSLCC7179_1013 or LMOSLCC7179_1014 or LMOSLCC7179_1275 or LMOSLCC7179_2630
   KEGG R01641

5. D-ribose-5-phosphate aldose-ketose-isomerase, EC 5.3.1.20, 5.3.1.6
   D-ribulose 5-phosphate(2-) <-> D-ribose 5-phosphate  (intracellular)
   Genes: LMOSLCC7179_0331 or LMOSLCC7179_0471 or LMOSLCC7179_0715 or LMOSLCC7179_0956 or LMOSLCC7179_2632 or LMOSLCC7179_2644
   KEGG R01056

6. D-Ribulose-5-phosphate 3-epimerase, EC 5.1.3.1
   D-xylulose 5-phosphate(2-) <-> D-ribulose 5-phosphate(2-)  (intracellular)
   Genes: LMOSLCC7179_0472 or LMOSLCC7179_0478 or LMOSLCC7179_0714 or LMOSLCC7179_1791 or LMOSLCC7179_2629 or LMOSLCC7179_2631
   KEGG R01529

7. D-Fructose 6-phosphate:D-glyceraldehyde-3-phosphate glycolaldehyde transferase, EC 2.2.1.1
   D-xylulose 5-phosphate(2-) + D-erythrose 4-phosphate(2-) <-> D-glyceraldehyde 3-phosphate + beta-D-fructofuranose 6-phosphate(2-)  (intracellular)
   Genes: LMOSLCC7179_0328 or LMOSLCC7179_1013 or LMOSLCC7179_1014 or LMOSLCC7179_1275 or LMOSLCC7179_2630
   KEGG R01067, R01830

8. D-glyceraldehyde-3-phosphate:NADP+ oxidoreductase (phosphorylating), EC 1.2.1.13, 1.2.1.59
   H(+) + 3-phosphonato-D-glyceroyl phosphate(4-) + NADPH <-> NADP(+) + D-glyceraldehyde 3-phosphate + phosphate  (intracellular)
   Genes: LMOSLCC7179_2370
   KEGG R01063

9. D-Fructose-1,6-bisphosphate 1-phosphohydrolase, EC 3.1.3.11
   H2O + D-fructofuranose 1,6-bisphosphate(4-) <-> beta-D-fructofuranose 6-phosphate(2-) + phosphate  (intracellular)
   Genes: LMOSLCC7179_0806 or LMOSLCC7179_1545
   KEGG R00762, R04780

10. (S)-malate:NAD+ oxidoreductase (decarboxylating), EC 1.1.1.38, 1.1.1.39, 1.1.1.40, 4.1.1.3
   NAD(+) + (S)-malate <-> NADH(2-) + CO(2) + pyruvate  (intracellular)
   Genes: LMOSLCC7179_1887
   KEGG R00214

11. ATP:pyruvate,phosphate phosphotransferase, EC 2.7.9.1
   pyruvate + ATP + phosphate <-> H(+) + diphosphate(3-) + AMP + phosphoenolpyruvate  (intracellular)
   Genes: LMOSLCC7179_1840
   KEGG R00206

12. L-Alanine:2-oxoglutarate aminotransferase, EC 2.6.1.2
   pyruvate + L-glutamate <-> 2-oxoglutarate + L-alanine zwitterion  (intracellular)
   Genes: LMOSLCC7179_1553
   KEGG R00258

13. L-Aspartate:2-oxoglutarate aminotransferase, EC 2.6.1.1
   oxaloacetate + L-glutamate <-> 2-oxoglutarate + L-aspartate(1-)  (intracellular)
   Genes: LMOSLCC7179_1869
   KEGG R00355

14. Sedoheptulose 1,7-bisphosphate D-glyceraldehyde-3-phosphate-lyase, EC 4.1.2.-, 4.1.2.13
   D-erythrose 4-phosphate(2-) + glycerone phosphate <-> sedoheptulose 1,7-bisphosphate(4-)  (intracellular)
   Genes: LMOSLCC7179_0346 or LMOSLCC7179_2109 or LMOSLCC7179_2110 or LMOSLCC7179_2468
   KEGG R01829

15. ATP:3-phospho-D-glycerate 1-phosphotransferase, EC 2.7.2.3
   3-phosphonato-D-glyceroyl phosphate(4-) + ADP <-> 3-phospho-D-glycerate + ATP  (intracellular)
   Genes: LMOSLCC7179_2369
   KEGG R01512